Valine, leucine and isoleucine degradation in an organism or community that the file does not name
Subsystem of FNEB6-bin-6 (celawson87/reverseEcology), a genome-scale metabolic model of an organism or community that the file does not name. It holds 20 reactions and 19 genes.
The model file names no subsystems; reactions are grouped by the subsystem or pathway that their identifiers have in BiGG, VMH, KEGG or MetaCyc, so a group may be only a fragment of its pathway.

1. (2S,3S)-3-hydroxy-2-methylbutanoyl-CoA:NAD+ oxidoreductase (rxn02933_c), EC 1.1.1.178, 1.1.1.35
   NAD + 2-methyl-3-hydroxy-butyryl-CoA <-> NADH + H+ + 2-Methylacetoacetyl-CoA  (cytosol)
   Genes: (FNEB6-bin-6_CDS_6387 and FNEB6-bin-6_CDS_6387) or FNEB6-bin-6_CDS_6387

2. acetyl CoA propanoyl CoA 2 C acetyltransferase (rxn00676_c), EC 2.3.1.16, 2.3.1.9
   Acetyl-CoA + Propionyl-CoA <-> CoA + 2-Methylacetoacetyl-CoA  (cytosol)
   Genes: FNEB6-bin-6_CDS_6388 or FNEB6-bin-6_CDS_6835 or FNEB6-bin-6_CDS_5989

3. 2 methylpropanoyl CoA enzyme N6 dihydrolipoyllysine S 2 methylpropanoyltransferase (rxn01925_c), EC 2.3.1.168
   Dihydrolipoamide + Isobutyryl-CoA <-> CoA + S-(2-Methylpropionyl)-dihydrolipoamide  (cytosol)
   Genes: FNEB6-bin-6_CDS_5743

4. rxn07431 (rxn07431_c), EC 1.2.4.4
   Lipoamide + 2-Methyl-1-hydroxypropyl-TPP <-> TPP + S-(2-Methylpropionyl)-dihydrolipoamide  (cytosol)
   Genes: (FNEB6-bin-6_CDS_6970 or FNEB6-bin-6_CDS_4643 or FNEB6-bin-6_CDS_5591) and (FNEB6-bin-6_CDS_6970 or FNEB6-bin-6_CDS_4643 or FNEB6-bin-6_CDS_5591)

5. rxn07434 (rxn07434_c), EC 1.2.4.4
   TPP + H+ + 3MOP -> CO2 + 2-Methyl-1-hydroxybutyl-TPP  (cytosol)
   Genes: (FNEB6-bin-6_CDS_4643 or FNEB6-bin-6_CDS_6970 or FNEB6-bin-6_CDS_5591) and (FNEB6-bin-6_CDS_5591 or FNEB6-bin-6_CDS_6970 or FNEB6-bin-6_CDS_4643)

6. rxn07435 (rxn07435_c), EC 1.2.4.4
   Lipoamide + 2-Methyl-1-hydroxybutyl-TPP <-> TPP + S-(2-Methylbutanoyl)-dihydrolipoamide-E  (cytosol)
   Genes: (FNEB6-bin-6_CDS_4643 or FNEB6-bin-6_CDS_6970 or FNEB6-bin-6_CDS_5591) and (FNEB6-bin-6_CDS_4643 or FNEB6-bin-6_CDS_6970 or FNEB6-bin-6_CDS_5591)

7. rxn07433 (rxn07433_c), EC 1.2.4.4
   Lipoamide + 3-Methyl-1-hydroxybutyl-TPP <-> TPP + S-(3-Methylbutanoyl)-dihydrolipoamide-E  (cytosol)
   Genes: (FNEB6-bin-6_CDS_5591 or FNEB6-bin-6_CDS_6970 or FNEB6-bin-6_CDS_4643) and (FNEB6-bin-6_CDS_5591 or FNEB6-bin-6_CDS_6970 or FNEB6-bin-6_CDS_4643)

8. rxn07430 (rxn07430_c), EC 1.2.4.4
   TPP + H+ + 3-Methyl-2-oxobutanoate -> CO2 + 2-Methyl-1-hydroxypropyl-TPP  (cytosol)
   Genes: (FNEB6-bin-6_CDS_6970 or FNEB6-bin-6_CDS_4643 or FNEB6-bin-6_CDS_5591) and (FNEB6-bin-6_CDS_4643 or FNEB6-bin-6_CDS_6970 or FNEB6-bin-6_CDS_5591)

9. rxn07432 (rxn07432_c), EC 1.2.4.4
   TPP + H+ + 4MOP -> CO2 + 3-Methyl-1-hydroxybutyl-TPP  (cytosol)
   Genes: (FNEB6-bin-6_CDS_5591 or FNEB6-bin-6_CDS_4643 or FNEB6-bin-6_CDS_6970) and (FNEB6-bin-6_CDS_5591 or FNEB6-bin-6_CDS_4643 or FNEB6-bin-6_CDS_6970)

10. 3 methylbutanoyl CoA enzyme N6 dihydrolipoyllysine S 3 methylbutanoyltransferase (rxn06586_c), EC 2.3.1.168
   Dihydrolipoamide + Isovaleryl-CoA <-> CoA + S-(3-Methylbutanoyl)-dihydrolipoamide-E  (cytosol)
   Genes: FNEB6-bin-6_CDS_5743

11. S 2 methylbutanoyl CoA enzyme N6 dihydrolipoyllysine S 2 methylbutanoyltransferase (rxn06335_c), EC 2.3.1.168
   Dihydrolipoamide + 2-Methylbutyryl-CoA <-> CoA + S-(2-Methylbutanoyl)-dihydrolipoamide-E  (cytosol)
   Genes: FNEB6-bin-6_CDS_5743

12. L-Isoleucine:2-oxoglutarate aminotransferase (rxn01575_c), EC 2.6.1.42
   2-Oxoglutarate + L-Isoleucine <-> L-Glutamate + 3MOP  (cytosol)
   Genes: FNEB6-bin-6_CDS_6681 or FNEB6-bin-6_CDS_8195

13. L-Valine:2-oxoglutarate aminotransferase (rxn00903_c), EC 2.6.1.42, 2.6.1.6
   2-Oxoglutarate + L-Valine <-> L-Glutamate + 3-Methyl-2-oxobutanoate  (cytosol)
   Genes: FNEB6-bin-6_CDS_8195 or FNEB6-bin-6_CDS_6681

14. L-Leucine:2-oxoglutarate aminotransferase (rxn00806_c), EC 2.6.1.42, 2.6.1.6, 2.6.1.67
   2-Oxoglutarate + L-Leucine <-> L-Glutamate + 4MOP  (cytosol)
   Genes: FNEB6-bin-6_CDS_8195 or FNEB6-bin-6_CDS_6681

15. (S)-3-Hydroxyisobutyryl-CoA hydro-lyase (rxn02949_c), EC 4.2.1.17
   H2O + Methacrylyl-CoA <-> (S)-3-Hydroxyisobutyryl-CoA  (cytosol)
   Genes: FNEB6-bin-6_CDS_7813 or FNEB6-bin-6_CDS_6703 or FNEB6-bin-6_CDS_7566

16. (2S,3S)-3-Hydroxy-2-methylbutanoyl-CoA hydro-liase (rxn02934_c), EC 4.2.1.17
   2-methyl-3-hydroxy-butyryl-CoA <-> H2O + Tiglyl-CoA  (cytosol)
   Genes: (FNEB6-bin-6_CDS_7566 or FNEB6-bin-6_CDS_7813 or FNEB6-bin-6_CDS_6703) or FNEB6-bin-6_CDS_6387

17. Methylmalonyl CoA epimerase (rxn01996_c), EC 5.1.99.1
   L-methylmalonyl-CoA <-> D-methylmalonyl-CoA  (cytosol)
   Genes: FNEB6-bin-6_CDS_6037

18. Methylmalonyl CoA CoA carbonylmutase (rxn00602_c), EC 5.4.99.2
   L-methylmalonyl-CoA <-> Succinyl-CoA  (cytosol)
   Genes: FNEB6-bin-6_CDS_8213 or FNEB6-bin-6_CDS_8703 or FNEB6-bin-6_CDS_8212

19. 3-Methylcrotonoyl-CoA:carbon-dioxide ligase (ADP-forming) (rxn02889_c), EC 6.4.1.4
   ATP + H2CO3 + Dimethylacryloyl-CoA <-> ADP + Phosphate + H+ + 3-Methylglutaconyl-CoA  (cytosol)
   Genes: FNEB6-bin-6_CDS_8379

20. (2S)-alpha-Leucine 2,3-aminomutase (rxn00807_c), EC 5.4.3.7
   L-Leucine <-> L-beta-Leucine  (cytosol)
   Genes: FNEB6-bin-6_CDS_7786